Tyrosine metabolism in Saccharomyces cerevisiae S288C
Subsystem of Model Exported from COBRA Toolbox (hongzhonglu/yeast_GEM_multi_omics_analysis), a genome-scale metabolic model of Saccharomyces cerevisiae S288C. It holds 9 reactions and 5 genes.

1. aldehyde dehydrogenase (tryptophol, NAD) (r_0186)
   H+ + indol-3-ylacetaldehyde + NADH => NAD + tryptophol  (cytoplasm)
   Genes: ADH5 [YBR145W] or SFA1 [YDL168W] or ADH1 [YOL086C]

2. formaldehyde dehydrogenase (r_0443)
   formaldehyde + glutathione + NAD => H+ + NADH + S-formylglutathione  (cytoplasm)
   Genes: SFA1 [YDL168W]

3. tyrosine transaminase (r_1063)
   3-(4-hydroxyphenyl)pyruvate + L-glutamate <=> 2-oxoglutarate + L-tyrosine  (cytoplasm)
   Genes: ARO8 [YGL202W]

4. tyrosine transaminase (r_1065)
   3-(4-hydroxyphenyl)pyruvate + L-glutamate => 2-oxoglutarate + L-tyrosine  (cytoplasm)
   Genes: AAT2 [YLR027C]

5. acid phosphatase / phosphotransferase (r_4368)
   H2O + O(4)-phospho-L-tyrosine => L-tyrosine + phosphate  (cytoplasm)

6. 4-Hydroxyphenylpyruvate:oxygen oxidoreductase (hydroxylating,decarboxylating) (r_4485)
   3-(4-hydroxyphenyl)pyruvate + oxygen => CO2 + homogentisate  (cytoplasm)

7. Homogentisate:oxygen 1,2-oxidoreductase (decyclizing) (r_4486)
   oxygen + homogentisate => H+ + 4-maleylacetoacetate  (cytoplasm)

8. 4-Maleylacetoacetate cis-trans-isomerase (r_4487)
   4-maleylacetoacetate => 4-fumarylacetoacetate  (cytoplasm)

9. 4-fumarylacetoacetate fumarylhydrolase (r_4488)
   H2O + 4-fumarylacetoacetate => fumarate + H+ + acetoacetate  (cytoplasm)